Pseudomonas_aeruginosa_PAO1_SEED_model (yw595/SEED): Inorganic Sulfur Assimilation
Organism: Pseudomonas aeruginosa PAO1
7 reactions and 9 genes.

1. ATP:sulfate adenylyltransferase, EC 2.7.7.4
   ATP + Sulfate + H+ <-> PPi + APS  (cytosol)
   Genes: peg.4442 and peg.4443

2. ATP:adenylylsulfate 3'-phosphotransferase, EC 2.7.1.25
   ATP + APS <-> ADP + 3-phosphoadenylylsulfate  (cytosol)
   Genes: (peg.1394) or (peg.4442)

3. adenosine 3',5'-bisphosphate,sulfite:oxidized-thioredoxin oxidoreductase, EC 1.8.4.8
   3-phosphoadenylylsulfate + trdrd -> Adenosine 3-5-bisphosphate + Sulfite + trdox  (cytosol)
   Genes: peg.1757

4. Adenosine 3',5'-bisphosphate 3'(2')-phosphohydrolase, EC 3.1.3.7
   H2O + Adenosine 3-5-bisphosphate -> Phosphate + AMP + H+  (cytosol)
   Genes: peg.5172

5. hydrogen-sulfide:NADP+ oxidoreductase, EC 1.8.2.2
   3 NADPH + 4 H+ + Sulfite -> 3 H2O + 3 NADP + H2S  (cytosol)
   Genes: (peg.1839) or (peg.4129)

6. APSPTi, EC 1.8.4.10
   APS + trdrd -> AMP + Sulfite + trdox  (cytosol)
   Genes: peg.1757

7. Ferredoxin:NADP+ oxidoreductase, EC 1.18.1.2
   NADP + H+ + Reducedferredoxin <-> NADPH + Oxidizedferredoxin  (cytosol)
   Genes: (peg.3397) or (peg.4615)

Genes: peg.1757, peg.4442, peg.4443, peg.3397, peg.4615, peg.5172, peg.1394, peg.1839, peg.4129